myb71 (jotech/gapseq): odd iso-branched-chain fatty acid biosynthesis
Organism: an organism or community that the file does not name
89 reactions and 29 genes.

- 2-Oxoglutarate + L-Leucine <=> L-Glutamate + 4MOP in the cytosol. L-Leucine:2-oxoglutarate aminotransferase (EC 2.6.1.42), encoded by MYb71_1_1844 or MYb71_3_143 or MYb71_3_69.
- 2-Oxoglutarate + L-Valine <=> L-Glutamate + 3-Methyl-2-oxobutanoate in the cytosol. L-Valine:2-oxoglutarate aminotransferase (EC 2.6.1.42), encoded by MYb71_1_1844 or MYb71_3_143 or MYb71_3_69.
- 2-Oxoglutarate + L-Isoleucine <=> L-Glutamate + 3MOP in the cytosol. L-Isoleucine:2-oxoglutarate aminotransferase (EC 2.6.1.42), encoded by MYb71_1_1844 or MYb71_3_143 or MYb71_3_69.
- NAD + CoA + 3MOP => CO2 + NADH + 2-Methylbutyryl-CoA in the cytosol. (S)-3-methyl-2-oxopentanoate:NAD+ 2-oxidoreductase (CoA-methylbutanoylating) (EC 1.2.1.25), encoded by (MYb71_1_1456 or MYb71_1_910 or MYb71_2_1327 or MYb71_2_709) and MYb71_1_2496.
- NAD + CoA + 3-Methyl-2-oxobutanoate => CO2 + NADH + Isobutyryl-CoA in the cytosol. 3-methyl-2-oxobutanoate:NAD+ oxidoreductase (CoA-mehtylpropanoylating) (EC 1.2.1.25), encoded by (MYb71_1_1456 or MYb71_1_910 or MYb71_2_1327 or MYb71_2_709) and MYb71_1_2496.
- NAD + CoA + 4MOP => CO2 + NADH + Isovaleryl-CoA in the cytosol. 4-methyl-2-oxopentanoate:NAD+ oxidoreductase (CoA-mehtylpropanoylating) (EC 1.2.1.25), encoded by (MYb71_1_1456 or MYb71_1_910 or MYb71_2_1327 or MYb71_2_709) and MYb71_1_2496.
- H+ + NADH + (2E)-Dodecenoyl-[acp] => NAD + Dodecanoyl-ACP in the cytosol. Dodecanoyl-[acyl-carrier protein]:malonyl-CoA C-acyltransferase(decarboxylating, oxoacyl- and enoyl-reducing) (EC 2.3.1.85, 2.3.1.86), encoded by MYb71_1_1340 or MYb71_1_2721 or MYb71_1_309 or MYb71_1_470 or MYb71_1_622 or MYb71_1_947 or MYb71_2_1190 or MYb71_2_772 or MYb71_3_230.
- H+ + Dodecanoyl-ACP + Malonyl-acyl-carrierprotein- => CO2 + 3-oxotetradecanoyl-acp + ACP in the cytosol. dodecanoyl-[acyl-carrier-protein]:malonyl-[acyl-carrier-protein] C-acyltransferase (decarboxylating) (EC 2.3.1.179, 2.3.1.41), encoded by MYb71_1_1068 or MYb71_1_1340 or MYb71_1_2722 or MYb71_1_309 or MYb71_1_509 or MYb71_1_622 or MYb71_1_866 or MYb71_1_947 or MYb71_2_1190 or MYb71_2_1919 or MYb71_2_63 or MYb71_2_772 or MYb71_3_230.
- NADP + HMA <=> H+ + NADPH + 3-oxotetradecanoyl-acp in the cytosol. (3R)-3-Hydroxytetradecanoyl-[acyl-carrier-protein]:NADP+ oxidoreductase (EC 2.3.1.85, 2.3.1.86), encoded by MYb71_1_1340 or MYb71_1_309 or MYb71_1_622 or MYb71_1_947 or MYb71_2_1190 or MYb71_2_772 or MYb71_3_230.
- H2O + Dodecanoyl-ACP => H+ + ACP + ddca in the cytosol. Dodecanoyl-[acyl-carrier-protein] hydrolase (EC 3.1.2.21), encoded by MYb71_1_225 or MYb71_1_2509 or MYb71_1_398 or MYb71_2_321.
- (R)-3-Hydroxybutanoyl-[acyl-carrier protein] => H2O + But-2-enoyl-[acyl-carrier protein] in the cytosol. (3R)-3-Hydroxybutanoyl-[acyl-carrier-protein] hydro-lyase (EC 4.2.1.59), encoded by MYb71_1_1479 or MYb71_1_2723.
- H+ + NADH + But-2-enoyl-[acyl-carrier protein] => NAD + Butyryl-ACP in the cytosol. Butyryl-[acyl-carrier protein]:malonyl-CoA C-acyltransferase(decarboxylating, oxoacyl- and enoyl-reducing) (EC 2.3.1.85, 2.3.1.86), encoded by MYb71_1_1340 or MYb71_1_2721 or MYb71_1_309 or MYb71_1_470 or MYb71_1_622 or MYb71_1_947 or MYb71_2_1190 or MYb71_2_772 or MYb71_3_230.
- H+ + Butyryl-ACP + Malonyl-acyl-carrierprotein- => CO2 + 3-Oxohexanoyl-[acp] + ACP in the cytosol. butyryl-[acyl-carrier protein]:malonyl-[acyl-carrier-protein] C-acyltransferase (decarboxylating) (EC 2.3.1.179, 2.3.1.41), encoded by MYb71_1_1068 or MYb71_1_1340 or MYb71_1_2722 or MYb71_1_309 or MYb71_1_509 or MYb71_1_622 or MYb71_1_866 or MYb71_1_947 or MYb71_2_1190 or MYb71_2_1919 or MYb71_2_63 or MYb71_2_772 or MYb71_3_230.
- NADP + D-3-Hydroxyhexanoyl-[acp] <=> H+ + NADPH + 3-Oxohexanoyl-[acp] in the cytosol. (3R)-3-Hydroxyhexanoyl-[acyl-carrier-protein]:NADP+ oxidoreductase (EC 2.3.1.85, 2.3.1.86), encoded by MYb71_1_1340 or MYb71_1_309 or MYb71_1_622 or MYb71_1_947 or MYb71_2_1190 or MYb71_2_772 or MYb71_3_230.
- H+ + NADPH + But-2-enoyl-[acyl-carrier protein] => NADP + Butyryl-ACP in the cytosol. Butyryl-[acyl-carrier protein]:malonyl-CoA C-acyltransferase(decarboxylating, oxoacyl- and enoyl-reducing and thioester-hydrolysing) (EC 1.3.1.10, 1.3.1.104, 1.3.1.39), encoded by MYb71_1_2721 or MYb71_1_470.
- (R)-3-Hydroxyacyl-[acyl-carrier protein] <=> H2O + But-2-enoyl-[acyl-carrier protein] in the cytosol. 3-hydroxyacyl-[acyl-carrier-protein] dehydratase (n-C4:0) (EC 4.2.1.59), encoded by MYb71_1_1479 or MYb71_1_2723.
- D-3-Hydroxyhexanoyl-[acp] <=> H2O + (2E)-Hexenoyl-[acp] in the cytosol. (3R)-3-Hydroxybutanoyl-[acyl-carrier-protein] hydro-lyase (EC 2.3.1.85, 2.3.1.86), encoded by MYb71_1_1340 or MYb71_1_1479 or MYb71_1_2723 or MYb71_1_309 or MYb71_1_622 or MYb71_1_947 or MYb71_2_1190 or MYb71_2_772 or MYb71_3_230.
- H+ + NADH + (2E)-Hexenoyl-[acp] => NAD + Hexanoyl-ACP in the cytosol. Hexanoyl-[acyl-carrier protein]:malonyl-CoA C-acyltransferase(decarboxylating, oxoacyl- and enoyl-reducing) (EC 2.3.1.85, 2.3.1.86), encoded by MYb71_1_1340 or MYb71_1_2721 or MYb71_1_309 or MYb71_1_470 or MYb71_1_622 or MYb71_1_947 or MYb71_2_1190 or MYb71_2_772 or MYb71_3_230.
- H+ + Hexanoyl-ACP + Malonyl-acyl-carrierprotein- => CO2 + 3-oxooctanoyl-acp + ACP in the cytosol. hexanoyl-[acyl-carrier protein]:malonyl-[acyl-carrier-protein] C-acyltransferase (decarboxylating) (EC 2.3.1.179, 2.3.1.41), encoded by MYb71_1_1068 or MYb71_1_1340 or MYb71_1_2722 or MYb71_1_309 or MYb71_1_509 or MYb71_1_622 or MYb71_1_866 or MYb71_1_947 or MYb71_2_1190 or MYb71_2_1919 or MYb71_2_63 or MYb71_2_772 or MYb71_3_230.
- NADP + (R)-3-Hydroxyoctanoyl-[acyl-carrier protein] <=> H+ + NADPH + 3-oxooctanoyl-acp in the cytosol. (3R)-3-Hydroxyoctanoyl-[acyl-carrier-protein]:NADP+ oxidoreductase (EC 2.3.1.85, 2.3.1.86), encoded by MYb71_1_1340 or MYb71_1_309 or MYb71_1_622 or MYb71_1_947 or MYb71_2_1190 or MYb71_2_772 or MYb71_3_230.
- H+ + NADPH + (2E)-Hexenoyl-[acp] => NADP + Hexanoyl-ACP in the cytosol. Hexanoyl-[acyl-carrier protein]:oxoacyl- and enoyl-reducing and thioester-hydrolysing) (EC 2.3.1.85, 2.3.1.86), encoded by MYb71_1_1340 or MYb71_1_2721 or MYb71_1_309 or MYb71_1_470 or MYb71_1_622 or MYb71_1_947 or MYb71_2_1190 or MYb71_2_772 or MYb71_3_230.
- R-3-hydroxypalmitoyl-acyl-carrierprotein- <=> H2O + (2E)-Hexadecenoyl-[acp] in the cytosol. (3R)-3-Hydroxypalmitoyl-[acyl-carrier-protein] hydro-lyase (EC 2.3.1.85, 2.3.1.86), encoded by MYb71_1_1340 or MYb71_1_1479 or MYb71_1_2723 or MYb71_1_309 or MYb71_1_622 or MYb71_1_947 or MYb71_2_1190 or MYb71_2_772 or MYb71_3_230.
- H+ + NADH + (2E)-Hexadecenoyl-[acp] => NAD + hexadecanoyl-acp in the cytosol. Hexadecanoyl-[acyl-carrier protein]:malonyl-CoA C-acyltransferase(decarboxylating, oxoacyl- and enoyl-reducing) (EC 2.3.1.85, 2.3.1.86), encoded by MYb71_1_1340 or MYb71_1_2721 or MYb71_1_309 or MYb71_1_470 or MYb71_1_622 or MYb71_1_947 or MYb71_2_1190 or MYb71_2_772 or MYb71_3_230.
- H+ + NADPH + (2E)-Hexadecenoyl-[acp] => NADP + hexadecanoyl-acp in the cytosol. Hexadecanoyl-[acyl-carrier protein:malonyl-CoA C-acyltransferase(decarboxylating, oxoacyl- and enoyl-reducing and thioester-hydrolysing) (EC 2.3.1.85, 2.3.1.86), encoded by MYb71_1_1340 or MYb71_1_2721 or MYb71_1_309 or MYb71_1_470 or MYb71_1_622 or MYb71_1_947 or MYb71_2_1190 or MYb71_2_772 or MYb71_3_230.
- H+ + NADH + (2E)-Hexadecenoyl-[acp] => NAD + Palmitoyl-ACP in the cytosol. trans hexadecenoyl-[acp] reductase (EC 1.3.1.9), encoded by MYb71_1_2721 or MYb71_1_470.
- H+ + NADPH + (2E)-Hexadecenoyl-[acp] <=> NADP + Palmitoyl-ACP in the cytosol. trans hexadecenoyl-[acp] reductase (NADPH, B-specific) (EC 1.3.1.10, 1.3.1.104, 1.3.1.39), encoded by MYb71_1_2721 or MYb71_1_470.
- (R)-3-Hydroxyoctanoyl-[acyl-carrier protein] => H2O + (2E)-Octenoyl-[acp] in the cytosol. (3R)-3-Hydroxybutanoyl-[acyl-carrier-protein] hydro-lyase (EC 2.3.1.85, 2.3.1.86), encoded by MYb71_1_1340 or MYb71_1_1479 or MYb71_1_2723 or MYb71_1_309 or MYb71_1_622 or MYb71_1_947 or MYb71_2_1190 or MYb71_2_772 or MYb71_3_230.
- H+ + NADH + (2E)-Octenoyl-[acp] => NAD + Octanoyl-ACP in the cytosol. Octanoyl-[acyl-carrier protein]:malonyl-CoA C-acyltransferase(decarboxylating, oxoacyl- and enoyl-reducing) (EC 2.3.1.85, 2.3.1.86), encoded by MYb71_1_1340 or MYb71_1_2721 or MYb71_1_309 or MYb71_1_470 or MYb71_1_622 or MYb71_1_947 or MYb71_2_1190 or MYb71_2_772 or MYb71_3_230.
- H+ + Octanoyl-ACP + Malonyl-acyl-carrierprotein- => CO2 + 3-oxodecanoyl-acp + ACP in the cytosol. Octanoyl-[acyl-carrier protein]:malonyl-[acyl-carrier-protein] C-acyltransferase (decarboxylating) (EC 2.3.1.179, 2.3.1.41), encoded by MYb71_1_1068 or MYb71_1_1340 or MYb71_1_2722 or MYb71_1_309 or MYb71_1_509 or MYb71_1_622 or MYb71_1_866 or MYb71_1_947 or MYb71_2_1190 or MYb71_2_1919 or MYb71_2_63 or MYb71_2_772 or MYb71_3_230.
- H+ + NADPH + 3-oxodecanoyl-acp => NADP + (R)-3-Hydroxydecanoyl-[acyl-carrier protein] in the cytosol. (3R)-3-Hydroxydecanoyl-[acyl-carrier-protein]:NADP+ oxidoreductase (EC 2.3.1.85, 2.3.1.86), encoded by MYb71_1_1340 or MYb71_1_309 or MYb71_1_622 or MYb71_1_947 or MYb71_2_1190 or MYb71_2_772 or MYb71_3_230.
- (R)-3-Hydroxydecanoyl-[acyl-carrier protein] <=> H2O + (2E)-Decenoyl-[acp] in the cytosol. (3R)-3-Hydroxybutanoyl-[acyl-carrier-protein] hydro-lyase (EC 2.3.1.85, 2.3.1.86), encoded by MYb71_1_1340 or MYb71_1_1479 or MYb71_1_2723 or MYb71_1_309 or MYb71_1_622 or MYb71_1_947 or MYb71_2_1190 or MYb71_2_772 or MYb71_3_230.
- H+ + NADH + (2E)-Decenoyl-[acp] => NAD + Decanoyl-ACP in the cytosol. Decanoyl-[acyl-carrier protein]:malonyl-CoA C-acyltransferase(decarboxylating, oxoacyl- and enoyl-reducing) (EC 2.3.1.85, 2.3.1.86), encoded by MYb71_1_1340 or MYb71_1_2721 or MYb71_1_309 or MYb71_1_470 or MYb71_1_622 or MYb71_1_947 or MYb71_2_1190 or MYb71_2_772 or MYb71_3_230.
- H+ + Decanoyl-ACP + Malonyl-acyl-carrierprotein- => CO2 + 3-oxododecanoyl-acp + ACP in the cytosol. Decanoyl-[acyl-carrier protein]:malonyl-[acyl-carrier-protein] C-acyltransferase (decarboxylating) (EC 2.3.1.179, 2.3.1.41), encoded by MYb71_1_1068 or MYb71_1_1340 or MYb71_1_2722 or MYb71_1_309 or MYb71_1_509 or MYb71_1_622 or MYb71_1_866 or MYb71_1_947 or MYb71_2_1190 or MYb71_2_1919 or MYb71_2_63 or MYb71_2_772 or MYb71_3_230.
- NADP + D-3-Hydroxydodecanoyl-[acp] <=> H+ + NADPH + 3-oxododecanoyl-acp in the cytosol. (3R)-3-Hydroxydodecanoyl-[acyl-carrier-protein]:NADP+ oxidoreductase (EC 2.3.1.85, 2.3.1.86), encoded by MYb71_1_1340 or MYb71_1_309 or MYb71_1_622 or MYb71_1_947 or MYb71_2_1190 or MYb71_2_772 or MYb71_3_230.
- H2O + Decanoyl-ACP => H+ + ACP + Decanoate in the cytosol. fatty-acyl-ACP hydrolase (EC 3.1.2.14), no gene assigned.
- H+ + NADPH + (2E)-Decenoyl-[acp] => NADP + Decanoyl-ACP in the cytosol. Decanoyl-[acyl-carrier protein]:malonyl-CoA C-acyltransferase(decarboxylating, oxoacyl- and enoyl-reducing and thioester-hydrolysing) (EC 2.3.1.85, 2.3.1.86), encoded by MYb71_1_1340 or MYb71_1_2721 or MYb71_1_309 or MYb71_1_470 or MYb71_1_622 or MYb71_1_947 or MYb71_2_1190 or MYb71_2_772 or MYb71_3_230.
- H2O + Octanoyl-ACP => H+ + ACP + octanoate in the cytosol. fatty-acyl-ACP hydrolase (EC 3.1.2.14), no gene assigned.
- H+ + NADPH + (2E)-Octenoyl-[acp] => NADP + Octanoyl-ACP in the cytosol. Octanoyl-[acyl-carrier protein]:malonyl-CoA C-acyltransferase(decarboxylating, oxoacyl- and enoyl-reducing and thioester-hydrolysing) (EC 2.3.1.85, 2.3.1.86), encoded by MYb71_1_1340 or MYb71_1_2721 or MYb71_1_309 or MYb71_1_470 or MYb71_1_622 or MYb71_1_947 or MYb71_2_1190 or MYb71_2_772 or MYb71_3_230.
- HMA <=> H2O + (2E)-Tetradecenoyl-[acp] in the cytosol. (3R)-3-Hydroxypalmitoyl-[acyl-carrier-protein] hydro-lyase (EC 2.3.1.85, 2.3.1.86), encoded by MYb71_1_1340 or MYb71_1_1479 or MYb71_1_2723 or MYb71_1_309 or MYb71_1_622 or MYb71_1_947 or MYb71_2_1190 or MYb71_2_772 or MYb71_3_230.
- H+ + NADH + (2E)-Tetradecenoyl-[acp] => NAD + Myristoyl-ACP in the cytosol. Tetradecanoyl-[acyl-carrier protein]:malonyl-CoA C-acyltransferase(decarboxylating, oxoacyl- and enoyl-reducing) (EC 2.3.1.85, 2.3.1.86), encoded by MYb71_1_1340 or MYb71_1_2721 or MYb71_1_309 or MYb71_1_470 or MYb71_1_622 or MYb71_1_947 or MYb71_2_1190 or MYb71_2_772 or MYb71_3_230.
- H+ + Myristoyl-ACP + Malonyl-acyl-carrierprotein- => CO2 + 3-oxohexadecanoyl-acp + ACP in the cytosol. Tetradecanoyl-[acyl-carrier protein]:malonyl-[acyl-carrier-protein] C-acyltransferase (decarboxylating) (EC 2.3.1.179, 2.3.1.41), encoded by MYb71_1_1068 or MYb71_1_1340 or MYb71_1_2722 or MYb71_1_309 or MYb71_1_509 or MYb71_1_622 or MYb71_1_866 or MYb71_1_947 or MYb71_2_1190 or MYb71_2_1919 or MYb71_2_63 or MYb71_2_772 or MYb71_3_230.
- NADP + R-3-hydroxypalmitoyl-acyl-carrierprotein- <=> H+ + NADPH + 3-oxohexadecanoyl-acp in the cytosol. (3R)-3-Hydroxypalmitoyl-[acyl-carrier-protein]:NADP+ oxidoreductase (EC 2.3.1.85, 2.3.1.86), encoded by MYb71_1_1340 or MYb71_1_309 or MYb71_1_622 or MYb71_1_947 or MYb71_2_1190 or MYb71_2_772 or MYb71_3_230.
- H2O + Myristoyl-ACP => H+ + ACP + Myristic acid in the cytosol. fatty-acyl-ACP hydrolase (EC 3.1.2.14), no gene assigned.
- H+ + NADPH + (2E)-Tetradecenoyl-[acp] => NADP + Myristoyl-ACP in the cytosol. Tetradecanoyl-[acyl-carrier protein]:malonyl-CoA C-acyltransferase(decarboxylating, oxoacyl- and enoyl-reducing and thioester-hydrolysing) (EC 2.3.1.85, 2.3.1.86), encoded by MYb71_1_1340 or MYb71_1_2721 or MYb71_1_309 or MYb71_1_470 or MYb71_1_622 or MYb71_1_947 or MYb71_2_1190 or MYb71_2_772 or MYb71_3_230.
- NADP + (R)-3-Hydroxybutanoyl-[acyl-carrier protein] <=> H+ + NADPH + Acetoacetyl-ACP in the cytosol. (3R)-3-Hydroxybutanoyl-[acyl-carrier protein]:NADP+ oxidoreductase (EC 2.3.1.85, 2.3.1.86), encoded by MYb71_1_1340 or MYb71_1_309 or MYb71_1_622 or MYb71_1_947 or MYb71_2_1190 or MYb71_2_772 or MYb71_3_230.
- H+ + Malonyl-acyl-carrierprotein- + Acetyl-ACP => CO2 + Acetoacetyl-ACP + ACP in the cytosol. Acyl-[acyl-carrier-protein]:malonyl-[acyl-carrier-protein] C-acyltransferase (decarboxylating) (EC 2.3.1.179, 2.3.1.41), encoded by MYb71_1_1068 or MYb71_1_1340 or MYb71_1_2722 or MYb71_1_309 or MYb71_1_509 or MYb71_1_622 or MYb71_1_866 or MYb71_1_947 or MYb71_2_1190 or MYb71_2_1919 or MYb71_2_63 or MYb71_2_772 or MYb71_3_230.
- H+ + NADPH + (2E)-Dodecenoyl-[acp] => NADP + Dodecanoyl-ACP in the cytosol. Dodecanoyl-[acyl-carrier protein]: malonyl-CoA C-acyltransferase(decarboxylating, oxoacyl- and enoyl-reducing and thioester-hydrolysing) (EC 2.3.1.85, 2.3.1.86), encoded by MYb71_1_1340 or MYb71_1_2721 or MYb71_1_309 or MYb71_1_470 or MYb71_1_622 or MYb71_1_947 or MYb71_2_1190 or MYb71_2_772 or MYb71_3_230.
- H+ + NADPH + 4-methyl-3-oxo-hexanoyl-ACP <=> NADP + 4-methyl-3-hydroxy-hexanoyl-ACP in the cytosol. 4-methyl-3-oxo-hexanoyl-ACP:NADP+ oxidoreductase (EC 1.1.1.100), no gene assigned.
- H+ + NADPH + 6-methyl-3-oxo-octanoyl-ACP <=> NADP + 6-methyl-3-hydroxy-octanoyl-ACP in the cytosol. 6-methyl-3-oxo-octanoyl-ACP:NADP+ oxidoreductase (EC 1.1.1.100), no gene assigned.
- H+ + NADPH + 8-methyl-3-oxo-decanoyl-ACP <=> NADP + 8-methyl-3-hydroxy-decanoyl-ACP in the cytosol. 8-methyl-3-oxo-decanoyl-ACP:NADP+ oxidoreductase (EC 1.1.1.100), no gene assigned.
- H+ + NADPH + 10-methyl-3-oxo-dodecanoyl-ACP <=> NADP + 10-methyl-3-hydroxy-dodecanoyl-ACP in the cytosol. 10-methyl-3-oxo-dodecanoyl-ACP:NADP+ oxidoreductase (EC 1.1.1.100), no gene assigned.
- H+ + NADPH + 12-methyl-3-oxo-tetra-decanoyl-ACP <=> NADP + 12-methyl-3-hydroxy-tetra-decanoyl-ACP in the cytosol. 12-methyl-3-oxo-tetra-decanoyl-ACP:NADP+ oxidoreductase (EC 1.1.1.100), no gene assigned.
- H+ + NADPH + 14-methyl-3-oxo-hexa-decanoyl-ACP <=> NADP + 14-methyl-3-hydroxy-hexa-decanoyl-ACP in the cytosol. 14-methyl-3-oxo-hexa-decanoyl-ACP:NADP+ oxidoreductase (EC 1.1.1.100), no gene assigned.
- H+ + NADPH + 5-methyl-3-oxo-hexanoyl-ACP <=> NADP + 5-methyl-3-hydroxy-hexanoyl-ACP in the cytosol. 5-methyl-3-oxo-hexanoyl-ACP:NADP+ oxidoreductase (EC 1.1.1.100), no gene assigned.
- H+ + NADPH + 7-methyl-3-oxo-octanoyl-ACP <=> NADP + 7-methyl-3-hydroxy-octanoyl-ACP in the cytosol. 7-methyl-3-oxo-octanoyl-ACP:NADP+ oxidoreductase (EC 1.1.1.100), no gene assigned.
- H+ + NADPH + 9-methyl-3-oxo-decanoyl-ACP <=> NADP + 9-methyl-3-hydroxy-decanoyl-ACP in the cytosol. 9-methyl-3-oxo-decanoyl-ACP:NADP+ oxidoreductase (EC 1.1.1.100), no gene assigned.
- H+ + NADPH + 11-methyl-3-oxo-dodecanoyl-ACP <=> NADP + 11-methyl-3-hydroxy-dodecanoyl-ACP in the cytosol. 11-methyl-3-oxo-dodecanoyl-ACP:NADP+ oxidoreductase (EC 1.1.1.100), no gene assigned.
- H+ + NADPH + 13-methyl-3-oxo-tetra-decanoyl-ACP <=> NADP + 13-methyl-3-hydroxy-tetra-decanoyl-ACP in the cytosol. 13-methyl-3-oxo-tetra-decanoyl-ACP:NADP+ oxidoreductase (EC 1.1.1.100), no gene assigned.
- H+ + NADPH + 15-methyl-3-oxo-hexa-decanoyl-ACP <=> NADP + 15-methyl-3-hydroxy-hexa-decanoyl-ACP in the cytosol. 15-methyl-3-oxo-hexa-decanoyl-ACP:NADP+ oxidoreductase (EC 1.1.1.100), no gene assigned.
- H+ + NADPH + 4-methyl-3-oxo-pentanoyl-ACP <=> NADP + 4-methyl-3-hydroxy-pentanoyl-ACP in the cytosol. 4-methyl-3-oxo-pentanoyl-ACP:NADP+ oxidoreductase (EC 1.1.1.100), no gene assigned.
- H+ + NADPH + 6-methyl-3-oxo-heptanoyl-ACP <=> NADP + 6-methyl-3-hydroxy-heptanoyl-ACP in the cytosol. 6-methyl-3-oxo-heptanoyl-ACP:NADP+ oxidoreductase (EC 1.1.1.100), no gene assigned.
- H+ + NADPH + 8-methyl-3-oxo-nonanoyl-ACP <=> NADP + 8-methyl-3-hydroxy-nonanoyl-ACP in the cytosol. 8-methyl-3-oxo-nonanoyl-ACP:NADP+ oxidoreductase (EC 1.1.1.100), no gene assigned.
- H+ + NADPH + 10-methyl-3-oxo-undecanoyl-ACP <=> NADP + 10-methyl-3-hydroxy-undecanoyl-ACP in the cytosol. 10-methyl-3-oxo-undecanoyl-ACP:NADP+ oxidoreductase (EC 1.1.1.100), no gene assigned.
- H+ + NADPH + 12-methyl-3-oxo-tridecanoyl-ACP <=> NADP + 12-methyl-3-hydroxy-tridecanoyl-ACP in the cytosol. 12-methyl-3-oxo-tridecanoyl-ACP:NADP+ oxidoreductase (EC 1.1.1.100), no gene assigned.
- H+ + NADPH + 14-methyl-3-oxo-pentadecanoyl-ACP <=> NADP + 14-methyl-3-hydroxy-pentadecanoyl-ACP in the cytosol. 14-methyl-3-oxo-pentadecanoyl-ACP:NADP+ oxidoreductase (EC 1.1.1.100), no gene assigned.
- H+ + NADPH + 3-Oxooctodecanoyl-ACP <=> NADP + 3-Hydroxyoctodecanoyl-ACP in the cytosol. 3-Hydroxyoctodecanoyl-ACP:NADP+ oxidoreductase (EC 1.1.1.100), no gene assigned.
- H+ + NADH + trans-2,3-Dehydroacyl-[acyl-carrier protein] => NAD + Acyl-[acyl-carrier protein] in the cytosol. acyl-[acyl-carrier-protein]:NAD+ oxidoreductase (EC 1.3.1.9), encoded by MYb71_1_2721 or MYb71_1_470.
- H+ + NADPH + trans-2,3-Dehydroacyl-[acyl-carrier protein] => NADP + Acyl-[acyl-carrier protein] in the cytosol. Acyl-[acyl-carrier protein]:NADP+ oxidoreductase (A-specific) (EC 1.3.1.10, 1.3.1.104, 1.3.1.39), encoded by MYb71_1_2721 or MYb71_1_470.
- R-3-hydroxypalmitoyl-acyl-carrierprotein- <=> H2O + 2-Hexadecenoyl-[acyl-carrier protein] in the cytosol. (3R)-3-Hydroxypalmitoyl-[acyl-carrier protein] hydro-lyase (EC 4.2.1.59), encoded by MYb71_1_1479 or MYb71_1_2723.
- H+ + NADH + (2E)-Octadecenoyl-[acp] => NAD + Stearoyl-[acyl-carrier protein] in the cytosol. rxn07579 (EC 1.3.1.9), encoded by MYb71_1_2721 or MYb71_1_470.
- H+ + NADPH + 3-oxo-cis-dodec-5-enoyl-[acyl-carrier protein] <=> NADP + (R)-3-hydroxy-cis-dodec-5-enoyl-[acyl-carrier protein] in the cytosol. 3-oxoacyl-[acyl-carrier-protein] reductase (n-C12:1) (EC 1.1.1.100), no gene assigned.
- (R)-3-hydroxy-cis-dodec-5-enoyl-[acyl-carrier protein] => H2O + trans-3-cis-5-dodecenoyl-[acyl-carrier protein] in the cytosol. 3-hydroxyacyl-[acyl-carrier-protein] dehydratase (n-C12:1) (EC 4.2.1.59), encoded by MYb71_1_1479 or MYb71_1_2723.
- H+ + NADH + trans-3-cis-5-dodecenoyl-[acyl-carrier protein] <=> NAD + cis-dodec-5-enoyl-[acyl-carrier protein] in the cytosol. enoyl-[acyl-carrier-protein] reductase (NADH) (n-C12:1) (EC 1.3.1.9), encoded by MYb71_1_2721 or MYb71_1_470.
- H+ + NADPH + trans-3-cis-5-dodecenoyl-[acyl-carrier protein] <=> NADP + cis-dodec-5-enoyl-[acyl-carrier protein] in the cytosol. enoyl-[acyl-carrier-protein] reductase (NADPH) (n-C12:1) (EC 1.3.1.10, 1.3.1.104, 1.3.1.39), encoded by MYb71_1_2721 or MYb71_1_470.
- H+ + NADPH + 3-oxo-cis-myristol-7-eoyl-[acyl-carrier protein] <=> NADP + (R)-3-hydroxy-cis-myristol-7-eoyl-[acyl-carrier protein] in the cytosol. 3-oxoacyl-[acyl-carrier-protein] reductase (n-C14:1) (EC 1.1.1.100), no gene assigned.
- (R)-3-hydroxy-cis-myristol-7-eoyl-[acyl-carrier protein] => H2O + trans-3-cis-7-myristoleoyl-[acyl-carrier protein] in the cytosol. 3-hydroxyacyl-[acyl-carrier-protein] dehydratase (n-C14:1) (EC 4.2.1.59), encoded by MYb71_1_1479 or MYb71_1_2723.
- H+ + NADH + trans-3-cis-7-myristoleoyl-[acyl-carrier protein] <=> NAD + Tetradecenoyl-ACP in the cytosol. enoyl-[acyl-carrier-protein] reductase (NADH) (n-C14:1) (EC 1.3.1.9), encoded by MYb71_1_2721 or MYb71_1_470.
- H+ + NADPH + trans-3-cis-7-myristoleoyl-[acyl-carrier protein] <=> NADP + Tetradecenoyl-ACP in the cytosol. enoyl-[acyl-carrier-protein] reductase (NADPH) (n-C14:1) (EC 1.3.1.10, 1.3.1.104, 1.3.1.39), encoded by MYb71_1_2721 or MYb71_1_470.
- H+ + NADPH + 3-oxo-cis-palm-9-eoyl-[acyl-carrier protein] <=> NADP + (R)-3-hydroxy-cis-palm-9-eoyl-[acyl-carrier protein] in the cytosol. 3-oxoacyl-[acyl-carrier-protein] reductase (n-C16:1) (EC 1.1.1.100), no gene assigned.
- (R)-3-hydroxy-cis-palm-9-eoyl-[acyl-carrier protein] => H2O + trans-3-cis-9-palmitoleoyl-[acyl-carrier protein] in the cytosol. 3-hydroxyacyl-[acyl-carrier-protein] dehydratase (n-C16:1) (EC 4.2.1.59), encoded by MYb71_1_1479 or MYb71_1_2723.
- H+ + NADH + trans-3-cis-9-palmitoleoyl-[acyl-carrier protein] <=> NAD + Hexadecenoyl-ACP in the cytosol. enoyl-[acyl-carrier-protein] reductase (NADH) (n-C16:1) (EC 1.3.1.9), encoded by MYb71_1_2721 or MYb71_1_470.
- H+ + NADPH + trans-3-cis-9-palmitoleoyl-[acyl-carrier protein] <=> NADP + Hexadecenoyl-ACP in the cytosol. enoyl-[acyl-carrier-protein] reductase (NADPH) (n-C16:1) (EC 1.3.1.10, 1.3.1.104, 1.3.1.39), encoded by MYb71_1_2721 or MYb71_1_470.
- H+ + NADPH + 3-Oxooctadecanoyl-[acyl-carrier protein] <=> NADP + R-3-Hydroxyoctadecanoyl-acyl-carrierprotein- in the cytosol. 3-oxoacyl-[acyl-carrier-protein] reductase (n-C18:0) (EC 1.1.1.100), no gene assigned.
- R-3-Hydroxyoctadecanoyl-acyl-carrierprotein- => H2O + trans-octadec-2-enoyl-[acyl-carrier protein] in the cytosol. 3-hydroxyacyl-[acyl-carrier-protein] dehydratase (n-C18:0) (EC 4.2.1.59), encoded by MYb71_1_1479 or MYb71_1_2723.
- H+ + NADPH + 3-oxo-cis-vacc-11-enoyl-[acyl-carrier protein] <=> NADP + (R)-3-hydroxy-cis-vacc-11-enoyl-[acyl-carrier protein] in the cytosol. 3-oxoacyl-[acyl-carrier-protein] reductase (n-C18:1) (EC 1.1.1.100), no gene assigned.
- (R)-3-hydroxy-cis-vacc-11-enoyl-[acyl-carrier protein] => H2O + trans-3-cis-11-vacceoyl-[acyl-carrier protein] in the cytosol. 3-hydroxyacyl-[acyl-carrier-protein] dehydratase (n-C18:1) (EC 4.2.1.59), encoded by MYb71_1_1479 or MYb71_1_2723.
- H+ + NADH + trans-3-cis-11-vacceoyl-[acyl-carrier protein] <=> NAD + Octadecenoyl-ACP in the cytosol. enoyl-[acyl-carrier-protein] reductase (NADH) (n-C18:1) (EC 1.3.1.9), encoded by MYb71_1_2721 or MYb71_1_470.
- H+ + NADPH + trans-3-cis-11-vacceoyl-[acyl-carrier protein] <=> NADP + Octadecenoyl-ACP in the cytosol. enoyl-[acyl-carrier-protein] reductase (NADPH) (n-C18:1) (EC 1.3.1.10, 1.3.1.104, 1.3.1.39), encoded by MYb71_1_2721 or MYb71_1_470.
- H2O + Octadecanoyl-ACP => H+ + ACP + ocdca in the cytosol. fatty-acyl-ACP hydrolase (EC 3.1.2.14), no gene assigned.

Genes: MYb71_1_1844, MYb71_3_143, MYb71_3_69, MYb71_1_1456, MYb71_1_910, MYb71_2_1327, MYb71_2_709, MYb71_1_2496, MYb71_1_1340, MYb71_1_2721, MYb71_1_309, MYb71_1_470, MYb71_1_622, MYb71_1_947, MYb71_2_1190, MYb71_2_772, MYb71_3_230, MYb71_1_1479, MYb71_1_2723, MYb71_1_1068, MYb71_1_2722, MYb71_1_509, MYb71_1_866, MYb71_2_1919, MYb71_2_63, MYb71_1_225, MYb71_1_2509, MYb71_1_398, MYb71_2_321